Transport in an organism or community that the file does not name (part 2 of 2)
Subsystem of P1_C10 (Mvgnu/glyclact), a genome-scale metabolic model of an organism or community that the file does not name. It holds 163 reactions and 119 genes.
The model file names no subsystems; reactions are grouped by the subsystem or pathway that their identifiers have in BiGG, VMH, KEGG or MetaCyc, so a group may be only a fragment of its pathway.

- ATP [cytosol] + H2O [cytosol] + L-Histidine [extracellular space] -> ADP [cytosol] + H+ [cytosol] + L-Histidine [cytosol] + Phosphate [cytosol]. L-histidine transport via ABC system (EC 3.6.3.21), encoded by NLLLEJLF_00627. Rhea 29891, 29892; MetaNetX MNXR100644.
- Sodium [extracellular space] + Succinate [extracellular space] -> Sodium [cytosol] + Succinate [cytosol]. Na+/succinate symporter, encoded by NLLLEJLF_00348.
- H+ [extracellular space] + Hydroquinone [extracellular space] <-> H+ [cytosol] + Hydroquinone [cytosol]. Hydroquinone transport inout via proton symport, no gene assigned. MetaNetX MNXR100703.
- Indole 3 acetaldehyde [cytosol] <-> Indole 3 acetaldehyde [extracellular space]. Indoleacetaldehyde transport  extracellular, no gene assigned. MetaNetX MNXR100791.
- ATP [cytosol] + H2O [cytosol] + L-Isoleucine [extracellular space] -> ADP [cytosol] + H+ [cytosol] + L-Isoleucine [cytosol] + Phosphate [cytosol]. L-isoleucine transport via ABC system, encoded by NLLLEJLF_00627. Rhea 29819, 29820; MetaNetX MNXR100821.
- H+ [extracellular space] + L-Isoleucine [extracellular space] -> H+ [cytosol] + L-Isoleucine [cytosol]. L isoleucine reversible transport via proton symport, encoded by NLLLEJLF_00333 or NLLLEJLF_04000. MetaNetX MNXR100822.
- Myo-Inositol [extracellular space] <-> Myo-Inositol [cytosol]. Myo-Inositol transport (transport mechanism unknown - evidence from biolog data), no gene assigned.
- ATP [cytosol] + H2O [cytosol] + Myo-Inositol [extracellular space] -> ADP [cytosol] + H+ [cytosol] + Myo-Inositol [cytosol] + Phosphate [cytosol]. Inositol transport in via ABC transport, encoded by NLLLEJLF_01796. MetaNetX MNXR100846.
- H+ [extracellular space] + Myo-Inositol [extracellular space] -> H+ [cytosol] + Myo-Inositol [cytosol]. Inositol transport in via proton symport, encoded by NLLLEJLF_00178 or NLLLEJLF_02147. MetaNetX MNXR100841.
- ATP [cytosol] + H2O [cytosol] + Potassium [extracellular space] -> ADP [cytosol] + H+ [cytosol] + Potassium [cytosol] + Phosphate [cytosol]. Potassium ABC transporter (EC 3.6.3.10, 3.6.3.12), no gene assigned. Rhea 16777, 16778; MetaNetX MNXR100657.
- Potassium [extracellular space] <-> Potassium [cytosol]. Potassium transport via uniport (facilitated diffusion), encoded by NLLLEJLF_00447. Rhea 29463, 29464; MetaNetX MNXR100950.
- ATP [cytosol] + H2O [cytosol] + Lactose [extracellular space] -> ADP [cytosol] + H+ [cytosol] + Lactose [cytosol] + Phosphate [cytosol]. Lactose transport via ABC system (import), encoded by NLLLEJLF_00505. MetaNetX MNXR101024.
- ATP [cytosol] + H2O [cytosol] + L-Leucine [extracellular space] -> ADP [cytosol] + H+ [cytosol] + L-Leucine [cytosol] + Phosphate [cytosol]. L-leucine transport via ABC system, encoded by NLLLEJLF_00627. Rhea 29807, 29808; MetaNetX MNXR101054.
- L-Leucine [periplasm] + Sodium [periplasm] <-> L-Leucine [cytosol] + Sodium [cytosol]. L-leucine transport in via sodium symport, encoded by NLLLEJLF_01762. Rhea 29263, 29264; MetaNetX MNXR101056.
- H+ [extracellular space] + L-Leucine [extracellular space] -> H+ [cytosol] + L-Leucine [cytosol]. L leucine reversible transport via proton symport, encoded by NLLLEJLF_00333 or NLLLEJLF_04000 or NLLLEJLF_04299. MetaNetX MNXR101055.
- ATP [cytosol] + H2O [cytosol] + Lysine-glutamine-glycine tripeptide [extracellular space] -> ADP [cytosol] + H+ [cytosol] + Lysine-glutamine-glycine tripeptide [cytosol] + Phosphate [cytosol]. Tripeptide transport, encoded by NLLLEJLF_03827.
- ATP [cytosol] + H2O [cytosol] + Maltoheptaose [extracellular space] -> ADP [cytosol] + H+ [cytosol] + Maltoheptaose [cytosol] + Phosphate [cytosol]. MALTHPabc, encoded by NLLLEJLF_00505 and NLLLEJLF_00506. MetaNetX MNXR101352.
- ATP [cytosol] + H2O [cytosol] + Maltohexaose [extracellular space] -> ADP [cytosol] + H+ [cytosol] + Maltohexaose [cytosol] + Phosphate [cytosol]. Maltohexaose transport via ABC system, encoded by NLLLEJLF_00506 and NLLLEJLF_00512. MetaNetX MNXR101353.
- ATP [cytosol] + H2O [cytosol] + Maltotriose [extracellular space] -> ADP [cytosol] + H+ [cytosol] + Maltotriose [cytosol] + Phosphate [cytosol]. Maltotriose transport via ABC system (EC 3.6.3), encoded by NLLLEJLF_00506 and NLLLEJLF_00512. MetaNetX MNXR101358.
- ATP [cytosol] + H2O [cytosol] + Maltose [extracellular space] -> ADP [cytosol] + H+ [cytosol] + Maltose [cytosol] + Phosphate [cytosol]. Maltose transport via ABC system (EC 3.6.3.19), encoded by NLLLEJLF_00505 or NLLLEJLF_00506 or NLLLEJLF_00512 or (NLLLEJLF_00505 and NLLLEJLF_00506). Rhea 22132, 22133; MetaNetX MNXR101362.
- Maltose [extracellular space] + Phosphoenolpyruvate [cytosol] -> Maltose 6'-phosphate [cytosol] + Pyruvate [cytosol]. Maltose transport via PEP:Pyr PTS, encoded by (NLLLEJLF_03175 and NLLLEJLF_03814) or (NLLLEJLF_03260 and NLLLEJLF_03938). MetaNetX MNXR101363.
- L-Malate [extracellular space] + Sodium [extracellular space] -> L-Malate [cytosol] + Sodium [cytosol]. Namalate symporter, encoded by NLLLEJLF_00348. MetaNetX MNXR101368.
- H+ [extracellular space] + D-Mannose 1-phosphate [extracellular space] <-> H+ [cytosol] + D-Mannose 1-phosphate [cytosol]. MAN1P transport inout via proton symport, no gene assigned. MetaNetX MNXR101377.
- D-Mannose [extracellular space] + Phosphoenolpyruvate [cytosol] -> D-Mannose 6-phosphate [cytosol] + Pyruvate [cytosol]. D-mannose transport via PEP:Pyr PTS, encoded by NLLLEJLF_02580 or NLLLEJLF_03175 or NLLLEJLF_03938 or (NLLLEJLF_02165 and NLLLEJLF_03938) or (NLLLEJLF_02581 and NLLLEJLF_02582 and NLLLEJLF_02583) or (NLLLEJLF_02759 and NLLLEJLF_02760 and NLLLEJLF_03988) or (NLLLEJLF_03260 and NLLLEJLF_03938 and NLLLEJLF_04003) or (NLLLEJLF_02166 and NLLLEJLF_02167 and NLLLEJLF_02168 and NLLLEJLF_02580). MetaNetX MNXR101401.
- ATP [cytosol] + H2O [cytosol] + D-Methionine [extracellular space] -> ADP [cytosol] + H+ [cytosol] + D-Methionine [cytosol] + Phosphate [cytosol]. D-methionine transport via ABC system, encoded by NLLLEJLF_04477 or (NLLLEJLF_01635 and NLLLEJLF_02588) or (NLLLEJLF_01637 and NLLLEJLF_02588) or (NLLLEJLF_04475 and NLLLEJLF_04476 and NLLLEJLF_04477). Rhea 29767, 29768; MetaNetX MNXR101472.
- ATP [cytosol] + H2O [cytosol] + L-Methionine Sulfoxide [extracellular space] -> ADP [cytosol] + H+ [cytosol] + L-Methionine Sulfoxide [cytosol] + Phosphate [cytosol]. L-Methionine S-oxide transport via ABC system, encoded by NLLLEJLF_04477.
- ATP [cytosol] + H2O [cytosol] + L-methionine-R-sulfoxide [extracellular space] -> ADP [cytosol] + H+ [cytosol] + L-methionine-R-sulfoxide [cytosol] + Phosphate [cytosol]. L-Methionine R-oxide transport via ABC system, encoded by NLLLEJLF_04477.
- ATP [cytosol] + H2O [cytosol] + L methionine R oxide [extracellular space] -> ADP [cytosol] + H+ [cytosol] + L methionine R oxide [cytosol] + Phosphate [cytosol]. L methionine R oxide transport via ABC system, encoded by NLLLEJLF_04475 and NLLLEJLF_04476 and NLLLEJLF_04477. MetaNetX MNXR101487.
- ATP [cytosol] + H2O [cytosol] + L Methionine S oxide [extracellular space] -> ADP [cytosol] + H+ [cytosol] + L Methionine S oxide [cytosol] + Phosphate [cytosol]. L methionine S oxide transport via ABC system, encoded by NLLLEJLF_04475 and NLLLEJLF_04476 and NLLLEJLF_04477. MetaNetX MNXR101482.
- ATP [cytosol] + H2O [cytosol] + L-Methionine [extracellular space] -> ADP [cytosol] + H+ [cytosol] + L-Methionine [cytosol] + Phosphate [cytosol]. L-methionine transport via ABC system, encoded by NLLLEJLF_00627 or NLLLEJLF_01635 or NLLLEJLF_02588 or (NLLLEJLF_01635 and NLLLEJLF_02588) or (NLLLEJLF_02588 and NLLLEJLF_04477) or (NLLLEJLF_01635 and NLLLEJLF_02588 and NLLLEJLF_04477) or (NLLLEJLF_04475 and NLLLEJLF_04476 and NLLLEJLF_04477). Rhea 29779, 29780; MetaNetX MNXR101489.
- Fumarate [extracellular space] + Sodium [extracellular space] -> Fumarate [cytosol] + Sodium [cytosol]. Na+/fumarate symporter, encoded by NLLLEJLF_00348.
- Magnesium [cytosol] <-> Magnesium [extracellular space]. Magnesium transport in/out via permease (no H+), encoded by NLLLEJLF_02608. Rhea 29827, 29828; MetaNetX MNXR101507.
- D-Mannitol 1-phosphate [extracellular space] <-> D-Mannitol 1-phosphate [cytosol]. D-Mannitol 1-phosphate transport (transport mechanism unknown - evidence from biolog data), no gene assigned.
- D-Mannitol [extracellular space] + Phosphoenolpyruvate [cytosol] -> D-Mannitol 1-phosphate [cytosol] + Pyruvate [cytosol]. Mannitol transport via PEP:Pyr PTS, encoded by NLLLEJLF_02617 or NLLLEJLF_03938 or (NLLLEJLF_02617 and NLLLEJLF_03260 and NLLLEJLF_03938) or (NLLLEJLF_02618 and NLLLEJLF_02761 and NLLLEJLF_03175). MetaNetX MNXR101677.
- ATP [cytosol] + H2O [cytosol] + Manganese [extracellular space] -> ADP [cytosol] + H+ [cytosol] + Manganese [cytosol] + Phosphate [cytosol]. Manganese transport via ABC system (EC 3.6.3.35), encoded by NLLLEJLF_00919 or NLLLEJLF_04097. Rhea 17365, 17366; MetaNetX MNXR101680.
- 4 H+ [cytosol] + Sodium [cytosol] + NADH [cytosol] + Ubiquinone-8 [cytosol] -> 3 H+ [periplasm] + Sodium [periplasm] + NAD+ [cytosol] + Ubiquinol-8 [cytosol]. NADH: quinone oxidoreductas, NQR-type, encoded by NLLLEJLF_00759. MetaNetX MNXR101878.
- ATP [cytosol] + H2O [cytosol] + Nickel [extracellular space] -> ADP [cytosol] + H+ [cytosol] + Nickel [cytosol] + Phosphate [cytosol]. Nickel transport via ABC system (EC 3.6.3.24), encoded by NLLLEJLF_01636. Rhea 15557, 15558; MetaNetX MNXR101959.
- H+ [periplasm] + Octadecanoate (n-C18:0) [periplasm] -> H+ [cytosol] + Octadecanoate (n-C18:0) [cytosol]. Octadecanoate transport via proton symport, encoded by NLLLEJLF_03157. MetaNetX MNXR102142.
- H+ [periplasm] + Octadecenoate (n-C18:1) [periplasm] -> H+ [cytosol] + Octadecenoate (n-C18:1) [cytosol]. Octadecenoate transport via proton symport, encoded by NLLLEJLF_03157. MetaNetX MNXR102143.
- H+ [extracellular space] + Oxalate [extracellular space] -> H+ [cytosol] + Oxalate [cytosol]. Oxalate transport in via proton symport, no gene assigned. MetaNetX MNXR102237.
- Pimelate [extracellular space] -> Pimelate [cytosol]. PIMEtr, no gene assigned. MetaNetX MNXR102846.
- 3 Sodium [extracellular space] + Phosphate [extracellular space] -> 3 Sodium [cytosol] + Phosphate [cytosol]. Phosphate transport in/out via three Na+ symporter, encoded by NLLLEJLF_02375. MetaNetX MNXR102874.
- Propanoyl phosphate [extracellular space] <-> Propanoyl phosphate [cytosol]. Propanoyl phosphate transport (transport mechanism unknown - evidence from biolog data), no gene assigned.
- ATP [cytosol] + H2O [cytosol] + L-Proline [extracellular space] -> ADP [cytosol] + H+ [cytosol] + Phosphate [cytosol] + L-Proline [cytosol]. L-proline transport via ABC system, encoded by NLLLEJLF_00627 or NLLLEJLF_02605. Rhea 29815, 29816; MetaNetX MNXR103210.
- ATP [cytosol] + H2O [cytosol] + Putrescine [extracellular space] -> ADP [cytosol] + H+ [cytosol] + Phosphate [cytosol] + Putrescine [cytosol]. Putrescine transport via ABC system (EC 3.6.3.31), encoded by NLLLEJLF_01450 or NLLLEJLF_01645 or NLLLEJLF_01796 or (NLLLEJLF_01451 and NLLLEJLF_01645). Rhea 29995, 29996; MetaNetX MNXR103338.
- Agmatine [periplasm] + Putrescine [cytosol] <-> Agmatine [cytosol] + Putrescine [periplasm]. Agmatine/putrescine antiporter (periplasm), encoded by NLLLEJLF_01584. MetaNetX MNXR95553.
- H+ [extracellular space] + Raffinose [extracellular space] -> H+ [cytosol] + Raffinose [cytosol]. Raffinose transport in via proton symport, no gene assigned. MetaNetX MNXR103416.
- N Ribosylnicotinamide [extracellular space] -> N Ribosylnicotinamide [periplasm]. Nicotinamide riboside transport into periplasm, no gene assigned. Rhea 33163, 33164; MetaNetX MNXR104059.
- N Ribosylnicotinamide [periplasm] -> N Ribosylnicotinamide [cytosol]. Nicotinamide riboside transport, encoded by NLLLEJLF_00906. Rhea 33163, 33164; MetaNetX MNXR104059.
- Phosphoenolpyruvate [cytosol] + Salicin [extracellular space] -> Pyruvate [cytosol] + Salicin 6-phosphate [cytosol]. Salicin transport via PEP:Pyr PTS, encoded by NLLLEJLF_03175 or NLLLEJLF_03938 or (NLLLEJLF_03260 and NLLLEJLF_03938). MetaNetX MNXR104266.
- Salicylate [extracellular space] <-> Salicylate [cytosol]. SALCt, no gene assigned.
- ATP [cytosol] + H2O [cytosol] + Serine-glutamine-glycine tripeptide [extracellular space] -> ADP [cytosol] + H+ [cytosol] + Phosphate [cytosol] + Serine-glutamine-glycine tripeptide [cytosol]. Tripeptide transport, encoded by NLLLEJLF_03827.
- H+ [extracellular space] + Shikimate [extracellular space] -> H+ [cytosol] + Shikimate [cytosol]. SKMt2, encoded by NLLLEJLF_02637. Rhea 28971, 28972; MetaNetX MNXR104393.
- ATP [cytosol] + H2O [cytosol] + Iron bound extracellular staphyloferrin B [extracellular space] -> ADP [cytosol] + Fe2+ [cytosol] + H+ [cytosol] + Phosphate [cytosol] + Staphyloferrin B [cytosol]. Siderophore Mediated Iron Acquisition: Staphyloferrin A transport via ABC, no gene assigned.
- Staphyloferrin B [cytosol] -> Staphyloferrin B [extracellular space]. STFRNBt, encoded by NLLLEJLF_01248.
- H+ [extracellular space] + Sulfate [extracellular space] -> H+ [cytosol] + Sulfate [cytosol]. Sulfate transport in via proton symport, encoded by NLLLEJLF_03037. Rhea 28574, 28575; MetaNetX MNXR104466.
- ATP [cytosol] + H2O [cytosol] + Spermidine [extracellular space] -> ADP [cytosol] + H+ [cytosol] + Phosphate [cytosol] + Spermidine [cytosol]. Spermidine transport via ABC system (EC 3.6.3.31), encoded by NLLLEJLF_01645 or NLLLEJLF_01796 or (NLLLEJLF_01451 and NLLLEJLF_01645). Rhea 29999, 30000; MetaNetX MNXR104494.
- Phosphoenolpyruvate [cytosol] + Sucrose [extracellular space] -> Pyruvate [cytosol] + Sucrose 6-phosphate [cytosol]. Sucrose transport via PEP:Pyr PTS, encoded by NLLLEJLF_03175 or NLLLEJLF_03938 or (NLLLEJLF_03260 and NLLLEJLF_03938) or (NLLLEJLF_03767 and NLLLEJLF_03938) or (NLLLEJLF_03260 and NLLLEJLF_03767 and NLLLEJLF_03938). MetaNetX MNXR104643.
- ATP [cytosol] + H2O [cytosol] + Sulfate [extracellular space] -> ADP [cytosol] + H+ [cytosol] + Phosphate [cytosol] + Sulfate [cytosol]. Sulfate transport via ABC system (EC 3.6.3.25), encoded by NLLLEJLF_01796 or NLLLEJLF_04507 or (NLLLEJLF_01795 and NLLLEJLF_01796) or (NLLLEJLF_01795 and NLLLEJLF_02204). Rhea 10192, 10193; MetaNetX MNXR104655.
- Sulfur [extracellular space] <-> Sulfur [cytosol]. Sulfur diffusion, spontaneous (no gene). MetaNetX MNXR138845.
- D-tartrate [extracellular space] <-> D-tartrate [cytosol]. D-tartrate transport (transport mechanism unknown - evidence from biolog data), no gene assigned.
- Tricarballylate [extracellular space] -> Tricarballylate [periplasm]. Tricarballylate transport into periplasm, no gene assigned. MetaNetX MNXR104738.
- H+ [periplasm] + Tricarballylate [periplasm] -> H+ [cytosol] + Tricarballylate [cytosol]. Tricarballylate transport in via proton symport, encoded by NLLLEJLF_00824. MetaNetX MNXR104739.
- H+ [extracellular space] + Thymidine [extracellular space] -> H+ [cytosol] + Thymidine [cytosol]. Thymidine transport in via proton symport, encoded by NLLLEJLF_04423. Rhea 29955, 29956; MetaNetX MNXR104818.
- H+ [extracellular space] + Thymine [extracellular space] -> H+ [cytosol] + Thymine [cytosol]. Thymine transport inout via proton symport, no gene assigned. MetaNetX MNXR104830.
- ATP [cytosol] + H2O [cytosol] + Trehalose [extracellular space] -> ADP [cytosol] + H+ [cytosol] + Phosphate [cytosol] + Trehalose [cytosol]. Trehalose  transport via ABC system, encoded by NLLLEJLF_00505 and NLLLEJLF_00506. MetaNetX MNXR104930.
- Phosphoenolpyruvate [cytosol] + Trehalose [extracellular space] -> Pyruvate [cytosol] + Alpha,alpha'-Trehalose 6-phosphate [cytosol]. Trehalose transport via PEP:Pyr PTS (EC 2.7.1.69), encoded by NLLLEJLF_03175 or NLLLEJLF_03185 or NLLLEJLF_03938 or (NLLLEJLF_03260 and NLLLEJLF_03938). MetaNetX MNXR104931.
- H+ [extracellular space] + Thiosulfate [extracellular space] -> H+ [cytosol] + Thiosulfate [cytosol]. Thiosulfate permease, encoded by NLLLEJLF_00110.
- ATP [cytosol] + H2O [cytosol] + Thiosulfate [extracellular space] -> ADP [cytosol] + H+ [cytosol] + Phosphate [cytosol] + Thiosulfate [cytosol]. Thiosulfate transport via ABC system (EC 3.6.3.25), encoded by NLLLEJLF_04507 or (NLLLEJLF_01795 and NLLLEJLF_02204). Rhea 29871, 29872; MetaNetX MNXR104964.
- H+ [periplasm] + Tetradecanoate (n-C14:0) [periplasm] -> H+ [cytosol] + Tetradecanoate (n-C14:0) [cytosol]. Tetradecanoate transport via proton symport, encoded by NLLLEJLF_03158. MetaNetX MNXR104971.
- Trithionate [extracellular space] -> Trithionate [periplasm]. Trithionate transport, no gene assigned. MetaNetX MNXR104975.
- ATP [cytosol] + H2O [cytosol] + L-Valine [extracellular space] -> ADP [cytosol] + H+ [cytosol] + Phosphate [cytosol] + L-Valine [cytosol]. L-valine transport via ABC system, encoded by NLLLEJLF_00627. Rhea 29803, 29804; MetaNetX MNXR105187.
- H+ [extracellular space] + L-Valine [extracellular space] -> H+ [cytosol] + L-Valine [cytosol]. L valine reversible transport via proton symport, encoded by NLLLEJLF_00333 or NLLLEJLF_04000 or NLLLEJLF_04299. MetaNetX MNXR105188.
- ATP [cytosol] + H2O [cytosol] + D-Xylose [extracellular space] -> ADP [cytosol] + H+ [cytosol] + Phosphate [cytosol] + D-Xylose [cytosol]. D-xylose transport via ABC system, encoded by NLLLEJLF_00491 or (NLLLEJLF_03560 and NLLLEJLF_03561 and NLLLEJLF_03795). Rhea 29899, 29900; MetaNetX MNXR105268.
- H+ [extracellular space] + D-Xylose [extracellular space] -> H+ [cytosol] + D-Xylose [cytosol]. D-xylose transport in via proton symport, encoded by NLLLEJLF_01855. Rhea 28959, 28960; MetaNetX MNXR105271.
- ATP [cytosol] + H2O [cytosol] + Zinc [extracellular space] -> ADP [cytosol] + H+ [cytosol] + Phosphate [cytosol] + Zinc [cytosol]. Zinc transport via ABC system (EC 3.6.3.5), encoded by NLLLEJLF_00919 or NLLLEJLF_01151 or (NLLLEJLF_01151 and NLLLEJLF_01392). Rhea 29795, 29796; MetaNetX MNXR105281.
- R Acetoin [extracellular space] + ATP [cytosol] + H2O [cytosol] -> R Acetoin [cytosol] + ADP [cytosol] + H+ [cytosol] + Phosphate [cytosol]. Acetoin transport via ABC system, encoded by NLLLEJLF_01330. MetaNetX MNXR95424.
- R Acetoin [cytosol] + ATP [cytosol] + H2O [cytosol] -> R Acetoin [extracellular space] + ADP [cytosol] + H+ [cytosol] + Phosphate [cytosol]. Acetoin efflux  via ABC system, encoded by NLLLEJLF_01330. MetaNetX MNXR95425.
- ATP [cytosol] + H2O [cytosol] + D-Ribose [extracellular space] -> ADP [cytosol] + H+ [cytosol] + Phosphate [cytosol] + D-Ribose [cytosol]. D-ribose transport via ABC system (EC 3.6.3.17), encoded by NLLLEJLF_00505 or NLLLEJLF_03795 or (NLLLEJLF_00505 and NLLLEJLF_00506) or (NLLLEJLF_01564 and NLLLEJLF_01565) or (NLLLEJLF_03561 and NLLLEJLF_03562) or (NLLLEJLF_03560 and NLLLEJLF_03795 and NLLLEJLF_04139) or (NLLLEJLF_03561 and NLLLEJLF_03795 and NLLLEJLF_04138) or (NLLLEJLF_01856 and NLLLEJLF_03561 and NLLLEJLF_03562 and NLLLEJLF_04138). Rhea 29903, 29904; MetaNetX MNXR104034.
- ATP [cytosol] + H2O [cytosol] + D-Ribose [cytosol] -> ADP [cytosol] + H+ [cytosol] + Phosphate [cytosol] + D-Ribose [extracellular space]. D ribose transport out via ABC system, encoded by NLLLEJLF_01856 and NLLLEJLF_03561 and NLLLEJLF_03562 and NLLLEJLF_04138. Rhea 29903, 29904; MetaNetX MNXR104035.